One subsystem of AGORA2 Streptococcus agalactiae GB00097, a genome-scale metabolic model of Streptococcus agalactiae GB00097, version 2.01: 11 reactions and 11 genes.

reaction | equation | compartment | EC | gene rule | PMID
acetyl-CoA C-acyltransferase (butanoyl-CoA) (r) | Acetyl-CoA + Butanoyl-CoA <=> 3-Oxohexanoyl-CoA + CoA | cytosol | 2.3.1.16 | SAG0310_RS114700 or (SAG0310_RS114700 or WP_000796102.1) | -
acetyl-CoA C-acyltransferase (hexanoyl-CoA) (r) | Acetyl-CoA + Hexanoyl-CoA (n-C6:0CoA) <=> 3-Oxooctanoyl-CoA + CoA | cytosol | 2.3.1.16 | SAG0310_RS114700 | -
acetyl-CoA C-acyltransferase (octanoyl-CoA) (r) | Acetyl-CoA + Octanoyl-CoA (n-C8:0CoA) <=> 3-Oxodecanoyl-CoA + CoA | cytosol | 2.3.1.16 | SAG0310_RS114700 | -
acetyl-CoA C-acyltransferase (decanoyl-CoA) (r) | Acetyl-CoA + Decanoyl-CoA (n-C10:0CoA) <=> 3-Oxododecanoyl-CoA + CoA | cytosol | 2.3.1.16 | SAG0310_RS114700 | -
acetyl-CoA C-acyltransferase (dodecanoyl-CoA) (r) | Acetyl-CoA + Dodecanoyl-CoA (n-C12:0CoA) <=> 3-Oxotetradecanoyl-CoA + CoA | cytosol | 2.3.1.16 | SAG0310_RS114700 | -
acetyl-CoA C-acyltransferase (tetradecanoyl-CoA) (r) | Acetyl-CoA + Tetradecanoyl-CoA (n-C14:0CoA) <=> 3-oxopalmitoyl-CoA(4-) + CoA | cytosol | 2.3.1.16 | SAG0310_RS114700 | -
Acetyl Coenzyme A Acp Transacylase | acyl carrier protein + Acetyl-CoA <=> Acetyl-ACP + CoA | cytosol | 2.3.1.38 | SAG0310_RS112165 and (SAG0310_RS116820 or SAG0310_RS112190) | -
(3S)-3-Hydroxyacyl-CoA:NAD+ oxidoreductase | (S)-3-Hydroxyacyl-CoA + NAD+ <=> 3-Oxoacyl-CoA + H+ + NADH | cytosol | - | SAG0310_RS113555 | -
(S)-3-Hydroxybutanoyl-CoA:NADP+ oxidoreductase | 3-Hydroxybutanoyl-CoA + NADP+ <=> Acetoacetyl-CoA + 2 H+ + NADPH | cytosol | - | WP_000153121.1 or SAG0310_RS113555 | -
Malonyl Coenzyme A-Acp Transacylase | acyl carrier protein + Malonyl-CoA <=> CoA + Malonyl-[acyl-carrier protein] | cytosol | 2.3.1.85 | SAG0310_RS112180 or WP_001044787.1 | -
Palmitoyl-CoA:retinol O-acyltransferase | O2 + Palmitoyl-CoA (n-C16:0CoA) + All-trans-Retinol => Retinyl Palmitate + CoA + H2O | cytosol | - | SAG0310_RS118275 or WP_032456148.1 | -

Genes: SAG0310_RS114700, WP_000796102.1, SAG0310_RS112165, SAG0310_RS116820, SAG0310_RS112190, SAG0310_RS113555, WP_000153121.1, SAG0310_RS112180, WP_001044787.1, SAG0310_RS118275, WP_032456148.1

Subsystem: Fatty acid oxidation